KBase model GCF_000091465.1: Transport
Organism: Vibrio atlanticus
73 reactions and 74 genes.
The model file names no subsystems; reactions are grouped by the subsystem or pathway that their identifiers have in BiGG, VMH, KEGG or MetaCyc, so a group may be only a fragment of its pathway.

1. ADNt2r (rxn05318_c0)
   H+ [extracellular space] + Adenosine [extracellular space] <-> H+ [cytosol] + Adenosine [cytosol]
   Genes: VS_RS11590

2. Transport of dicarboxylates, extracellular (rxn05561_c0), EC 2.A.56.-.-
   H+ [extracellular space] + Fumarate [extracellular space] <-> H+ [cytosol] + Fumarate [cytosol]
   Genes: VS_RS15050 and VS_RS15490 and VS_RS10360

3. Transport of succinate, extracellular (rxn05654_c0), EC 2.A.56.-.-
   Succinate [extracellular space] + H+ [extracellular space] <-> Succinate [cytosol] + H+ [cytosol]
   Genes: VS_RS15050 and VS_RS15490 and VS_RS10360

4. L-methionine R-oxide transport via ABC system (rxn05614_c0)
   H2O [cytosol] + ATP [cytosol] + L-methionine R-oxide [extracellular space] -> ADP [cytosol] + Phosphate [cytosol] + H+ [cytosol] + L-methionine R-oxide [cytosol]
   Genes: VS_RS11200 and VS_RS11205

5. Lead (Pb+2) ABC transporter (rxn10344_c0)
   H2O [cytosol] + ATP [cytosol] + Pb [cytosol] -> ADP [cytosol] + Phosphate [cytosol] + H+ [cytosol] + Pb [extracellular space]
   Genes: VS_RS09770 and VS_RS03540

6. glycine transport in/out via proton symport (rxn05582_c0), EC 2.A.3.1.-
   Glycine [extracellular space] + H+ [extracellular space] <-> Glycine [cytosol] + H+ [cytosol]
   Genes: VS_RS04290

7. oligopeptide-transporting ATPase (rxn05542_c0), EC 3.6.3.23, 3.A.1.5.-
   H2O [cytosol] + ATP [cytosol] + L-alanylglycine [extracellular space] -> ADP [cytosol] + Phosphate [cytosol] + H+ [cytosol] + L-alanylglycine [cytosol]
   Genes: (VS_RS04615 and VS_RS21895) or (VS_RS19200 and VS_RS04605) or VS_RS04610 or VS_RS00330 or (VS_RS20965 and VS_RS17770 and VS_RS21140 and VS_RS04595 and VS_RS20690 and VS_RS15170)

8. deoxyuridine transport in via proton symport (rxn09685_c0)
   H+ [extracellular space] + Deoxyuridine [extracellular space] <-> H+ [cytosol] + Deoxyuridine [cytosol]
   Genes: VS_RS11590

9. Dipeptide transport via ABC system (ala-thr) (rxn05545_c0), EC 3.A.1.5.-
   H2O [cytosol] + ATP [cytosol] + ala-L-Thr-L [extracellular space] -> ADP [cytosol] + Phosphate [cytosol] + H+ [cytosol] + ala-L-Thr-L [cytosol]
   Genes: (VS_RS04615 and VS_RS21895) or (VS_RS19200 and VS_RS04605) or VS_RS04610 or VS_RS00330 or (VS_RS20965 and VS_RS17770 and VS_RS21140 and VS_RS04595 and VS_RS15170 and VS_RS20690)

10. phosphate ABC transporter permease protein (rxn11268_c0)
   PPi [cytosol] + H+ [cytosol] -> PPi [extracellular space] + H+ [extracellular space]
   Genes: VS_RS01910

11. Dipeptide transport via ABC system (ala-glu) (rxn05541_c0), EC 3.A.1.5.-
   H2O [cytosol] + ATP [cytosol] + ala-L-glu-L [extracellular space] -> ADP [cytosol] + Phosphate [cytosol] + H+ [cytosol] + ala-L-glu-L [cytosol]
   Genes: (VS_RS04615 and VS_RS21895) or (VS_RS19200 and VS_RS04605) or VS_RS04610 or VS_RS00330 or (VS_RS20965 and VS_RS17770 and VS_RS21140 and VS_RS04595 and VS_RS15170 and VS_RS20690)

12. salicin transport via PEP:Pyr PTS (rxn05647_c0)
   Phosphoenolpyruvate [cytosol] + Salicin [extracellular space] <-> Pyruvate [cytosol] + Salicin-6P [cytosol]
   Genes: VS_RS10750

13. INSt2r (rxn05316_c0)
   H+ [extracellular space] + Inosine [extracellular space] <-> H+ [cytosol] + Inosine [cytosol]
   Genes: VS_RS11590

14. Transport of cytidine, extracellular (rxn05198_c0)
   H+ [extracellular space] + Cytidine [extracellular space] <-> H+ [cytosol] + Cytidine [cytosol]
   Genes: VS_RS11590

15. glycerol-3-phosphate transport in via proton symport (rxn05578_c0)
   H+ [extracellular space] + Glycerol-3-phosphate [extracellular space] <-> H+ [cytosol] + Glycerol-3-phosphate [cytosol]
   Genes: VS_RS07525

16. Transport of thymidine, extracellular (rxn05200_c0)
   H+ [extracellular space] + Thymidine [extracellular space] <-> H+ [cytosol] + Thymidine [cytosol]
   Genes: VS_RS11590

17. Branched chain amino acid:H+ symporter (Leucine) (rxn05243_c0)
   H+ [extracellular space] + L-Leucine [extracellular space] <-> H+ [cytosol] + L-Leucine [cytosol]
   Genes: VS_RS02345

18. oligopeptide-transporting ATPase (rxn05539_c0), EC 3.6.3.23, 3.A.1.5.-
   H2O [cytosol] + ATP [cytosol] + Cys-Gly [extracellular space] -> ADP [cytosol] + Phosphate [cytosol] + H+ [cytosol] + Cys-Gly [cytosol]
   Genes: (VS_RS21895 and VS_RS04615) or (VS_RS19200 and VS_RS04605) or VS_RS04610 or VS_RS00330 or (VS_RS20965 and VS_RS17770 and VS_RS21140 and VS_RS04595 and VS_RS20690 and VS_RS15170)

19. Ammonia transport via diffusion (rxn05466_c0)
   NH3 [extracellular space] <-> NH3 [cytosol]
   Genes: VS_RS06940 and VS_RS11865

20. oligopeptide-transporting ATPase (rxn05535_c0), EC 3.6.3.23, 3.A.1.5.-
   H2O [cytosol] + ATP [cytosol] + Gly-Met [extracellular space] -> ADP [cytosol] + Phosphate [cytosol] + H+ [cytosol] + Gly-Met [cytosol]
   Genes: (VS_RS04615 and VS_RS21895) or (VS_RS19200 and VS_RS04605) or VS_RS04610 or VS_RS00330 or (VS_RS20965 and VS_RS17770 and VS_RS21140 and VS_RS04595 and VS_RS20690 and VS_RS15170)

21. cytochrome oxidase bo3 (ubiquinol-8: 2.5 protons) (rxn10113_c0)
   0.5 O2 [cytosol] + 2.5 H+ [cytosol] + Ubiquinol-8 [cytosol] -> H2O [cytosol] + 2.5 H+ [extracellular space] + Ubiquinone-8 [cytosol]
   Genes: (VS_RS07890 and VS_RS05185 and VS_RS07895 and VS_RS05180) or VS_RS10535 or (VS_RS02010 and VS_RS02015) or (VS_RS05550 and VS_RS05545)

22. Transport of deoxyadenosine, extracellular (rxn05317_c0)
   H+ [extracellular space] + Deoxyadenosine [extracellular space] <-> H+ [cytosol] + Deoxyadenosine [cytosol]
   Genes: VS_RS11590

23. Hexadecanoate transport via proton symport (rxn10162_c0)
   H+ [extracellular space] + Palmitate [extracellular space] <-> H+ [cytosol] + Palmitate [cytosol]
   Genes: VS_RS17195 and VS_RS03985 and VS_RS18445 and VS_RS03990

24. oligopeptide-transporting ATPase (rxn05533_c0), EC 3.6.3.23, 3.A.1.5.-
   H2O [cytosol] + ATP [cytosol] + ala-L-asp-L [extracellular space] -> ADP [cytosol] + Phosphate [cytosol] + H+ [cytosol] + ala-L-asp-L [cytosol]
   Genes: (VS_RS04615 and VS_RS21895) or (VS_RS19200 and VS_RS04605) or VS_RS04610 or VS_RS00330 or (VS_RS20965 and VS_RS17770 and VS_RS21140 and VS_RS04595 and VS_RS15170 and VS_RS20690)

25. Transport of deoxycytidine, extracellular (rxn05205_c0)
   H+ [extracellular space] + Deoxycytidine [extracellular space] <-> H+ [cytosol] + Deoxycytidine [cytosol]
   Genes: VS_RS11590

26. Branched chain amino acid:H+ symporter (Isoleucine) (rxn05244_c0)
   H+ [extracellular space] + L-Isoleucine [extracellular space] <-> H+ [cytosol] + L-Isoleucine [cytosol]
   Genes: VS_RS02345

27. Gly-Phe ABC transporters (rxn12850_c0), EC 3.A.1.5.-
   H2O [cytosol] + ATP [cytosol] + Gly-Phe [extracellular space] -> ADP [cytosol] + Phosphate [cytosol] + H+ [cytosol] + Gly-Phe [cytosol]
   Genes: (VS_RS04615 and VS_RS21895) or (VS_RS19200 and VS_RS04605) or VS_RS04610 or VS_RS00330 or (VS_RS20965 and VS_RS17770 and VS_RS21140 and VS_RS04595 and VS_RS20690 and VS_RS15170)

28. SERt2 (rxn05307_c0), EC 2.A.42.-.-
   L-Serine [extracellular space] + H+ [extracellular space] <-> L-Serine [cytosol] + H+ [cytosol]
   Genes: VS_RS08425

29. ferrichrome transport via ABC system (rxn05188_c0)
   H2O [cytosol] + ATP [cytosol] + Ferrichrome [extracellular space] -> ADP [cytosol] + Phosphate [cytosol] + H+ [cytosol] + Ferrichrome [cytosol]
   Genes: VS_RS19810 or VS_RS09920

30. L-alanine transport in via proton symport (rxn05496_c0)
   L-Alanine [extracellular space] + H+ [extracellular space] <-> L-Alanine [cytosol] + H+ [cytosol]
   Genes: VS_RS06085

31. Gly-Cys ABC transporters (rxn12848_c0), EC 3.A.1.5.-
   H2O [cytosol] + ATP [cytosol] + Gly-Cys [extracellular space] -> ADP [cytosol] + Phosphate [cytosol] + H+ [cytosol] + Gly-Cys [cytosol]
   Genes: (VS_RS04615 and VS_RS21895) or (VS_RS19200 and VS_RS04605) or VS_RS04610 or VS_RS00330 or (VS_RS20965 and VS_RS17770 and VS_RS21140 and VS_RS15170 and VS_RS20690 and VS_RS04595)

32. deoxyguanosine transport in via proton symport (rxn09688_c0)
   H+ [extracellular space] + Deoxyguanosine [extracellular space] <-> H+ [cytosol] + Deoxyguanosine [cytosol]
   Genes: VS_RS11590

33. oligopeptide-transporting ATPase (rxn05547_c0), EC 3.6.3.23, 3.A.1.5.-
   H2O [cytosol] + ATP [cytosol] + Gly-Gln [extracellular space] -> ADP [cytosol] + Phosphate [cytosol] + H+ [cytosol] + Gly-Gln [cytosol]
   Genes: (VS_RS04615 and VS_RS21895) or (VS_RS19200 and VS_RS04605) or VS_RS04610 or VS_RS00330 or (VS_RS20965 and VS_RS17770 and VS_RS21140 and VS_RS04595 and VS_RS15170 and VS_RS20690)

34. deoxyinosine transport in via proton symport (rxn09687_c0)
   H+ [extracellular space] + Deoxyinosine [extracellular space] <-> H+ [cytosol] + Deoxyinosine [cytosol]
   Genes: VS_RS11590

35. iron (III) dicitrate transport via ABC system (rxn05557_c0)
   H2O [cytosol] + ATP [cytosol] + 2 Citrate [extracellular space] + fe3 [extracellular space] -> ADP [cytosol] + Phosphate [cytosol] + H+ [cytosol] + 2 Citrate [cytosol] + fe3 [cytosol]
   Genes: VS_RS20090 or VS_RS20075

36. ATP phosphohydrolase (vitamin B12-importing) (rxn05515_c0), EC 3.6.3.33
   H2O [cytosol] + ATP [cytosol] + Vitamin B12r [extracellular space] -> ADP [cytosol] + Phosphate [cytosol] + H+ [cytosol] + Vitamin B12r [cytosol]
   Genes: VS_RS07920 and VS_RS07915 and VS_RS02185

37. D-alanine transport via proton symport (rxn05494_c0), EC 2.A.3.1.-
   H+ [extracellular space] + D-Alanine [extracellular space] <-> H+ [cytosol] + D-Alanine [cytosol]
   Genes: VS_RS06085

38. Mg2+-importing ATPase (rxn10571_c0), EC 3.6.3.2, 7.2.2.m
   H2O [cytosol] + ATP [cytosol] + Mg [extracellular space] -> ADP [cytosol] + Phosphate [cytosol] + H+ [cytosol] + Mg [cytosol]

39. monosaccharide-transporting ATPase (rxn05549_c0), EC 3.6.3.17
   H2O [cytosol] + ATP [cytosol] + Thyminose [extracellular space] -> ADP [cytosol] + Phosphate [cytosol] + H+ [cytosol] + Thyminose [cytosol]
   Genes: VS_RS19245 and VS_RS19240 and VS_RS19230 and VS_RS19235

40. Inorganic phosphate transporter (rxn05312_c0), EC 2.A.20.-.-
   Phosphate [cytosol] + H+ [cytosol] -> Phosphate [extracellular space] + H+ [extracellular space]
   Genes: VS_RS01910

41. Gly-Try ABC transporters (rxn12851_c0), EC 3.A.1.5.-
   H2O [cytosol] + ATP [cytosol] + Gly-Tyr [extracellular space] -> ADP [cytosol] + Phosphate [cytosol] + H+ [cytosol] + Gly-Tyr [cytosol]
   Genes: (VS_RS04615 and VS_RS21895) or (VS_RS19200 and VS_RS04605) or VS_RS04610 or VS_RS00330 or (VS_RS20965 and VS_RS17770 and VS_RS21140 and VS_RS04595 and VS_RS20690 and VS_RS15170)

42. Proton sodium antiport (rxn05209_c0)
   H+ [cytosol] + Na+ [extracellular space] <-> H+ [extracellular space] + Na+ [cytosol]
   Genes: VS_RS04120 or VS_RS08635 or VS_RS09505 or VS_RS09505

43. Glycine betaine transport via proton symport, reversible (rxn05579_c0), EC 2.A.1.6.-
   H+ [extracellular space] + BET [extracellular space] <-> H+ [cytosol] + BET [cytosol]
   Genes: VS_RS04290

44. Tetradecanoate transport via proton symport (rxn10163_c0)
   H+ [extracellular space] + Myristic acid [extracellular space] <-> H+ [cytosol] + Myristic acid [cytosol]
   Genes: VS_RS17195 and VS_RS03985 and VS_RS18445 and VS_RS03990

45. L-methionine S-oxide transport via ABC system (rxn05613_c0)
   H2O [cytosol] + ATP [cytosol] + L-Methionine S-oxide [extracellular space] -> ADP [cytosol] + Phosphate [cytosol] + H+ [cytosol] + L-Methionine S-oxide [cytosol]
   Genes: VS_RS11200 and VS_RS11205

46. oligopeptide-transporting ATPase (rxn05544_c0), EC 3.6.3.23, 3.A.1.5.-
   H2O [cytosol] + ATP [cytosol] + Ala-Leu [extracellular space] -> ADP [cytosol] + Phosphate [cytosol] + H+ [cytosol] + Ala-Leu [cytosol]
   Genes: (VS_RS04615 and VS_RS21895) or (VS_RS19200 and VS_RS04605) or VS_RS04610 or VS_RS00330 or (VS_RS20965 and VS_RS17770 and VS_RS21140 and VS_RS04595 and VS_RS15170 and VS_RS20690)

47. oligopeptide-transporting ATPase (rxn05537_c0), EC 3.6.3.23
   H2O [cytosol] + ATP [cytosol] + gly-asp-L [extracellular space] -> ADP [cytosol] + Phosphate [cytosol] + H+ [cytosol] + gly-asp-L [cytosol]
   Genes: (VS_RS04615 and VS_RS21895) or (VS_RS19200 and VS_RS04605) or VS_RS04610 or VS_RS00330 or (VS_RS20965 and VS_RS17770 and VS_RS21140 and VS_RS04595 and VS_RS20690 and VS_RS15170)

48. Fe(III)dicitrate-ABC transport (rxn05189_c0), EC 3.6.3.34, 7.2.2.r
   H2O [cytosol] + ATP [cytosol] + Fe(III)dicitrate [extracellular space] -> ADP [cytosol] + Phosphate [cytosol] + H+ [cytosol] + Fe(III)dicitrate [cytosol]
   Genes: VS_RS20090

49. nitrate transport in via proton symport (rxn05627_c0)
   H+ [extracellular space] + Nitrate [extracellular space] <-> H+ [cytosol] + Nitrate [cytosol]
   Genes: VS_RS19645

50. Hypoxanthine ion-coupled transport (rxn05201_c0)
   H+ [extracellular space] + HYXN [extracellular space] <-> H+ [cytosol] + HYXN [cytosol]
   Genes: VS_RS11380 and VS_RS00730

51. Dipeptide transport via ABC system (gly-pro-L) (rxn05538_c0), EC 3.A.1.5.-
   H2O [cytosol] + ATP [cytosol] + gly-pro-L [extracellular space] -> ADP [cytosol] + Phosphate [cytosol] + H+ [cytosol] + gly-pro-L [cytosol]
   Genes: (VS_RS21895 and VS_RS04615) or (VS_RS19200 and VS_RS04605) or VS_RS04610 or VS_RS00330 or (VS_RS20965 and VS_RS17770 and VS_RS21140 and VS_RS04595 and VS_RS15170 and VS_RS20690)

52. sulfate transport in via proton symport (rxn05651_c0), EC 2.A.53.-.-
   Sulfate [extracellular space] + H+ [extracellular space] <-> Sulfate [cytosol] + H+ [cytosol]
   Genes: VS_RS08450 and VS_RS11945 and VS_RS04720

53. cytochrome-c oxidase (H+/e- = 2) (rxn10043_c0), EC 1.9.3.1
   0.5 O2 [cytosol] + 6 H+ [cytosol] + 2 Cytochrome c2+ [cytosol] <-> H2O [cytosol] + 4 H+ [extracellular space] + 2 Cytochrome c3+ [cytosol]
   Genes: VS_RS16530 and VS_RS16525 and VS_RS16540

54. D-ribose transport out via ABC system (rxn05644_c0), EC 3.A.1.2.-
   H2O [cytosol] + ATP [cytosol] + D-Ribose [cytosol] -> ADP [cytosol] + Phosphate [cytosol] + H+ [cytosol] + D-Ribose [extracellular space]
   Genes: VS_RS19230 and VS_RS19240 and VS_RS19245 and VS_RS19235

55. Gly-Leu ABC transporters (rxn12849_c0), EC 3.A.1.5.-
   H2O [cytosol] + ATP [cytosol] + Gly-Leu [extracellular space] -> ADP [cytosol] + Phosphate [cytosol] + H+ [cytosol] + Gly-Leu [cytosol]
   Genes: (VS_RS21895 and VS_RS04615) or (VS_RS19200 and VS_RS04605) or VS_RS04610 or VS_RS00330 or (VS_RS20965 and VS_RS17770 and VS_RS21140 and VS_RS15170 and VS_RS20690 and VS_RS04595)

56. TYRt6 (rxn05301_c0), EC 2.A.3.1.-
   H+ [extracellular space] + L-Tyrosine [extracellular space] <-> H+ [cytosol] + L-Tyrosine [cytosol]
   Genes: VS_RS18565 and VS_RS20900 and VS_RS08435

57. O2 transport via diffusion (rxn05468_c0)
   O2 [extracellular space] <-> O2 [cytosol]

58. Vitamin ABC transport (rxn05187_c0)
   H2O [cytosol] + ATP [cytosol] + Vitamin B12 [extracellular space] -> ADP [cytosol] + Phosphate [cytosol] + H+ [cytosol] + Vitamin B12 [cytosol]
   Genes: VS_RS07920 and VS_RS07915 and VS_RS02185

59. choline transport via proton symport (rxn09692_c0)
   H+ [extracellular space] + Choline [extracellular space] <-> H+ [cytosol] + Choline [cytosol]
   Genes: (VS_RS17385 and VS_RS08945 and VS_RS08940 and VS_RS16080) or VS_RS04290

60. Dipeptide transport via ABC system (gly-glu) (rxn05534_c0)
   H2O [cytosol] + ATP [cytosol] + gly-glu-L [extracellular space] -> ADP [cytosol] + Phosphate [cytosol] + H+ [cytosol] + gly-glu-L [cytosol]
   Genes: (VS_RS04615 and VS_RS21895) or (VS_RS19200 and VS_RS04605) or VS_RS04610 or VS_RS00330 or (VS_RS20965 and VS_RS17770 and VS_RS21140 and VS_RS15170 and VS_RS20690 and VS_RS04595)

61. L-valine transport in via proton symport (rxn05669_c0)
   H+ [extracellular space] + L-Valine [extracellular space] <-> H+ [cytosol] + L-Valine [cytosol]
   Genes: VS_RS02345

62. oligopeptide-transporting ATPase (rxn05540_c0), EC 3.6.3.23, 3.A.1.5.-
   H2O [cytosol] + ATP [cytosol] + Ala-Gln [extracellular space] -> ADP [cytosol] + Phosphate [cytosol] + H+ [cytosol] + Ala-Gln [cytosol]
   Genes: (VS_RS21895 and VS_RS04615) or (VS_RS19200 and VS_RS04605) or VS_RS04610 or VS_RS00330 or (VS_RS20965 and VS_RS17770 and VS_RS21140 and VS_RS04595 and VS_RS15170 and VS_RS20690)

63. Uracil permease (rxn05197_c0), EC 2.A.40.-.-
   H+ [extracellular space] + Uracil [extracellular space] <-> H+ [cytosol] + Uracil [cytosol]
   Genes: VS_RS10870

64. Dipeptide transport via ABC system (met-ala) (rxn05536_c0), EC 3.A.1.5.-
   H2O [cytosol] + ATP [cytosol] + met-L-ala-L [extracellular space] -> ADP [cytosol] + Phosphate [cytosol] + H+ [cytosol] + met-L-ala-L [cytosol]
   Genes: (VS_RS04615 and VS_RS21895) or (VS_RS19200 and VS_RS04605) or VS_RS04610 or VS_RS00330 or (VS_RS20965 and VS_RS17770 and VS_RS21140 and VS_RS15170 and VS_RS20690 and VS_RS04595)

65. Dipeptide transport via ABC system (gly-asn) (rxn05546_c0), EC 3.A.1.5.-
   H2O [cytosol] + ATP [cytosol] + gly-asn-L [extracellular space] -> ADP [cytosol] + Phosphate [cytosol] + H+ [cytosol] + gly-asn-L [cytosol]
   Genes: (VS_RS21895 and VS_RS04615) or (VS_RS19200 and VS_RS04605) or VS_RS04610 or VS_RS00330 or (VS_RS20965 and VS_RS17770 and VS_RS21140 and VS_RS04595 and VS_RS20690 and VS_RS15170)

66. Octadecanoate transport via proton symport (rxn10161_c0)
   H+ [extracellular space] + ocdca [extracellular space] <-> H+ [cytosol] + ocdca [cytosol]
   Genes: VS_RS17195 and VS_RS03985 and VS_RS18445 and VS_RS03990

67. oligopeptide-transporting ATPase (rxn05543_c0), EC 3.6.3.23, 3.A.1.5.-
   H2O [cytosol] + ATP [cytosol] + Ala-His [extracellular space] -> ADP [cytosol] + Phosphate [cytosol] + H+ [cytosol] + Ala-His [cytosol]
   Genes: (VS_RS04615 and VS_RS21895) or (VS_RS19200 and VS_RS04605) or VS_RS04610 or VS_RS00330 or (VS_RS20965 and VS_RS17770 and VS_RS21140 and VS_RS15170 and VS_RS20690 and VS_RS04595)

68. CO2 transporter via diffusion (rxn05467_c0)
   CO2 [extracellular space] <-> CO2 [cytosol]

69. transport of 4-hydroxybenzyl alcohol [extraorganism-cytosol](passive) (rxn12376_c0)
   4-Hydroxy-benzylalcohol [cytosol] -> 4-Hydroxy-benzylalcohol [extracellular space]

70. cobalt transport in/out via permease (no H+) (rxn10474_c0)
   Co2+ [extracellular space] -> Co2+ [cytosol]

71. chlorideion transport out via diffusion (rxn10473_c0)
   Cl- [extracellular space] -> Cl- [cytosol]

72. Copper transport via ABC system (rxn10481_c0)
   H2O [cytosol] + ATP [cytosol] + Cu2+ [extracellular space] -> ADP [cytosol] + Phosphate [cytosol] + Cu2+ [cytosol] + H+ [cytosol]
   Genes: VS_RS09770 and VS_RS06860 and VS_RS03540

73. Copper-transporting ATPase (rxn05528_c0), EC 3.6.3.-, 3.6.3.4, 3.A.3.-.-
   H2O [cytosol] + ATP [cytosol] + Cu2+ [cytosol] -> ADP [cytosol] + Phosphate [cytosol] + Cu2+ [extracellular space] + H+ [cytosol]
   Genes: VS_RS09770 and VS_RS06860 and VS_RS03540

Genes: VS_RS11590, VS_RS15050, VS_RS15490, VS_RS10360, VS_RS11200, VS_RS11205, VS_RS09770, VS_RS03540, VS_RS04290, VS_RS04615, VS_RS21895, VS_RS19200, VS_RS04605, VS_RS04610, VS_RS00330, VS_RS20965, VS_RS17770, VS_RS21140, VS_RS04595, VS_RS20690, VS_RS15170, VS_RS01910, VS_RS10750, VS_RS06860, VS_RS07525, VS_RS02345, VS_RS06940, VS_RS11865, VS_RS07890, VS_RS05185, VS_RS07895, VS_RS05180, VS_RS10535, VS_RS02010, VS_RS02015, VS_RS05550, VS_RS05545, VS_RS17195, VS_RS03985, VS_RS18445, VS_RS03990, VS_RS08425, VS_RS19810, VS_RS09920, VS_RS06085, VS_RS20090, VS_RS20075, VS_RS07920, VS_RS07915, VS_RS02185, VS_RS19245, VS_RS19240, VS_RS19230, VS_RS19235, VS_RS04120, VS_RS08635, VS_RS09505, VS_RS19645, VS_RS11380, VS_RS00730, VS_RS08450, VS_RS11945, VS_RS04720, VS_RS16530, VS_RS16525, VS_RS16540, VS_RS18565, VS_RS20900, VS_RS08435, VS_RS17385, VS_RS08945, VS_RS08940, VS_RS16080, VS_RS10870